lane122s000602_bin.1.o (franciscozorrilla/soil_auxo): Folate biosynthesis
Organism: an organism or community that the file does not name
3 reactions.
The model file names no subsystems; reactions are grouped by the subsystem or pathway that their identifiers have in BiGG, VMH, KEGG or MetaCyc, so a group may be only a fragment of its pathway.

- Folate + H+ + NADH -> 7,8-Dihydrofolate + NAD+ in the cytosol. Dihydrofolate:NAD+ oxidoreductase (EC 1.5.1.3), no gene assigned.
- Dihydroneopterin -> 2 Amino 4 hydroxy 6 hydroxymethyl 7 8 dihydropteridine + Glycolaldehyde in the cytosol. Dihydroneopterin aldolase, no gene assigned.
- 2 Amino 4 hydroxy 6 hydroxymethyl 7 8 dihydropteridine + 4-Aminobenzoate -> Dihydropteroate + H2O in the cytosol. Dihydropteroate synthase, no gene assigned.